One subsystem of AUG15_reduced_model_CF_WT_P6_Bio143 (LewisLabUCSD/iCHO3K), a genome-scale metabolic model of an organism or community that the file does not name: 3 reactions and 2 genes.

- 2 hydrogen peroxide -> 2 h2o + o2 in the cytosol. hydrogen-peroxide:hydrogen-peroxide oxidoreductase EC:1.11.1.6 (EC 1.11.1.21), encoded by Cat.
- 2 hydrogen peroxide -> 2 h2o + o2 in the mitochondrion. catalase (EC 1.11.1.21, 1.11.1.6), encoded by Cat.
- 2 H+ + 2 superoxide anion -> o2 + hydrogen peroxide in the mitochondrion. superoxide dismutase (EC 1.15.1.1), encoded by Sod2.

Subsystem: ROS DETOXIFICATION